A KEGG organism pathway
Organism: Pseudomonas fluorescens Pf0-1 (Prokaryotes > Bacteria > other Gammaproteobacteria > Pseudomonas) (part 3 of 10)
The steps and any description are KEGG's general ones. This genome's genes are matched to them by orthology.

Reaction sequence 15:
Step 4: Enzyme N6-(dihydrolipoyl)lysine <=> Enzyme N6-(lipoyl)lysine. Reaction R07618 (Pfl01_1616, Pfl01_3466, lpdA), as in step 6 of reaction sequence 3.
Step 5: From the product of step 3: 3-Methylbutanoyl-CoA <=> 3-Methylcrotonyl-CoA. 3-Methylbutanoyl-CoA + FAD <=> 3-Methylcrotonyl-CoA + FADH2 (R04095, EC 1.3.8.4, 1.3.8.7). Catalysed by acyl-CoA dehydrogenase: Pfl01_1809, Pfl01_3651; isovaleryl-CoA dehydrogenase: Pfl01_3656.
Step 6: 3-Methylcrotonyl-CoA <=> 3-Methylglutaconyl-CoA. ATP + 3-Methylcrotonyl-CoA + HCO3- <=> ADP + Orthophosphate + 3-Methylglutaconyl-CoA (R04138, EC 6.4.1.4). Catalysed by 3-methylcrotonyl-CoA carboxylase alpha subunit: accA (Pfl01_3659); 3-methylcrotonyl-CoA carboxylase beta subunit: Pfl01_3657.
Step 7: 3-Methylglutaconyl-CoA <=> (S)-3-Hydroxy-3-methylglutaryl-CoA. (S)-3-Hydroxy-3-methylglutaryl-CoA <=> 3-Methylglutaconyl-CoA + H2O (R02085, EC 4.2.1.18). Catalysed by methylglutaconyl-CoA hydratase: Pfl01_3658.
Step 8: (S)-3-Hydroxy-3-methylglutaryl-CoA <=> Acetoacetate. (S)-3-Hydroxy-3-methylglutaryl-CoA <=> Acetyl-CoA + Acetoacetate (R01360, EC 4.1.3.4). Catalysed by hydroxymethylglutaryl-CoA lyase: Pfl01_1315, Pfl01_3654.

Reaction sequence 16:
Step 1: Chorismate <=> 4-Hydroxybenzoate. 4-Hydroxybenzoate + Pyruvate <=> Chorismate (R01302, EC 4.1.3.40). Catalysed by chorismate lyase: Pfl01_0710, ubiC (Pfl01_5603).
Step 2: 4-Hydroxybenzoate + all-trans-Polyprenyl diphosphate <=> 4-Hydroxy-3-polyprenylbenzoate. all-trans-Polyprenyl diphosphate + 4-Hydroxybenzoate <=> 4-Hydroxy-3-polyprenylbenzoate + Diphosphate (R05000, EC 2.5.1.39). Catalysed by 4-hydroxybenzoate polyprenyltransferase: ubiA (Pfl01_5604).
Step 3: 4-Hydroxy-3-polyprenylbenzoate <=> 2-Polyprenylphenol. 2-Polyprenylphenol + CO2 <=> 4-Hydroxy-3-polyprenylbenzoate (R04985, EC 4.1.1.98). Catalysed by 4-hydroxy-3-polyprenylbenzoate decarboxylase: yigC (Pfl01_5454); flavin prenyltransferase: Pfl01_3431, ubiX (Pfl01_4986).
Step 4: 2-Polyprenylphenol <=> 2-Polyprenyl-6-hydroxyphenol. 2-Polyprenylphenol + NADPH + H+ + Oxygen <=> 2-Polyprenyl-6-hydroxyphenol + NADP+ + H2O (R08768, EC 1.14.13.240). Catalysed by 2-polyprenylphenol 6-hydroxylase: visC (Pfl01_5431).
Step 5: 2-Polyprenyl-6-hydroxyphenol <=> 2-Polyprenyl-6-methoxyphenol. 2-Polyprenyl-6-hydroxyphenol + S-Adenosyl-L-methionine <=> 2-Polyprenyl-6-methoxyphenol + S-Adenosyl-L-homocysteine (R08769, EC 2.1.1.222). Catalysed by 2-polyprenyl-6-hydroxyphenyl methylase / 3-demethylubiquinone-9 3-methyltransferase: ubiG (Pfl01_4081).
Step 6: 2-Polyprenyl-6-methoxyphenol <=> 2-Methoxy-6-all-trans-polyprenyl-1,4-benzoquinol. 2-Polyprenyl-6-methoxyphenol + Oxygen <=> 2-Methoxy-6-all-trans-polyprenyl-1,4-benzoquinol + H2O (R12658, EC 1.14.13.-). Catalysed by 2-octaprenyl-6-methoxyphenol hydroxylase: ubiH (Pfl01_5433).
Step 7: 2-Methoxy-6-all-trans-polyprenyl-1,4-benzoquinol <=> 5-Methoxy-2-methyl-3-(all-trans-polyprenyl)benzene-1,4-diol. S-Adenosyl-L-methionine + 2-Methoxy-6-all-trans-polyprenyl-1,4-benzoquinol <=> S-Adenosyl-L-homocysteine + 5-Methoxy-2-methyl-3-(all-trans-polyprenyl)benzene-1,4-diol (R09737, EC 2.1.1.201). Catalysed by demethylmenaquinone methyltransferase / 2-methoxy-6-polyprenyl-1,4-benzoquinol methylase: Pfl01_0387.
Step 8: 5-Methoxy-2-methyl-3-(all-trans-polyprenyl)benzene-1,4-diol <=> 3-Demethylubiquinol. 5-Methoxy-2-methyl-3-(all-trans-polyprenyl)benzene-1,4-diol + Reduced acceptor + Oxygen <=> 3-Demethylubiquinol + Acceptor + H2O (R12067, EC 1.14.99.60). Catalysed by 3-demethoxyubiquinol 3-hydroxylase: Pfl01_5108.
Step 9: 3-Demethylubiquinol <=> Ubiquinol. S-Adenosyl-L-methionine + 3-Demethylubiquinol <=> S-Adenosyl-L-homocysteine + Ubiquinol (R12657, EC 2.1.1.64). Catalysed by 2-polyprenyl-6-hydroxyphenyl methylase / 3-demethylubiquinone-9 3-methyltransferase: ubiG.

Reaction sequence 17 (genes listed for only part of it):
Step 1: L-Lysine <=> 5-Aminopentanamide. L-Lysine + Oxygen <=> 5-Aminopentanamide + CO2 + H2O (R00449, EC 1.13.12.2). Catalysed by lysine 2-monooxygenase: Pfl01_5154.
Step 2: 5-Aminopentanamide <=> 5-Aminopentanoate. 5-Aminopentanamide + H2O <=> 5-Aminopentanoate + Ammonia (R02273, EC 3.5.1.30). Catalysed by 5-aminopentanamidase: Pfl01_5155.
Step 3: 5-Aminopentanoate <=> 5-Oxopentanoate. 5-Aminopentanoate + 2-Oxoglutarate <=> 5-Oxopentanoate + L-Glutamate (R02274, EC 2.6.1.48). Catalysed by 5-aminovalerate/4-aminobutyrate aminotransferase: Pfl01_0188.
Step 4: 5-Oxopentanoate <=> Glutarate. 5-Oxopentanoate + NAD+ + H2O <=> Glutarate + NADH + H+ (R02401, EC 1.2.1.20). Catalysed by succinate-semialdehyde dehydrogenase / glutarate-semialdehyde dehydrogenase: Pfl01_0187, Pfl01_2805.
Step 5: Glutarate + 2-Oxoglutarate <=> (S)-2-Hydroxyglutarate + Succinate. Reaction R12216. No gene is listed for this step.
Step 6: (S)-2-Hydroxyglutarate <=> 2-Oxoglutarate. Reaction R12217. No gene is listed for this step.
Step 7: From the product of step 4: Glutarate <=> Glutaryl-CoA. Glutarate + Succinyl-CoA <=> Glutaryl-CoA + Succinate (R13035, EC 2.8.3.-). Catalysed by glutaryl-CoA transferase: Pfl01_0118.
Step 8: Glutaryl-CoA <=> Crotonoyl-CoA. Glutaryl-CoA + Electron-transferring flavoprotein <=> Crotonoyl-CoA + Reduced electron-transferring flavoprotein + CO2 (R02488, EC 1.3.8.6). Catalysed by glutaryl-CoA dehydrogenase: Pfl01_0117.
Step 9: Crotonoyl-CoA <=> (S)-3-Hydroxybutanoyl-CoA. Reaction R03026 (Pfl01_2866, Pfl01_1740, fadB), as in step 26 of reaction sequence 2.
Step 10: (S)-3-Hydroxybutanoyl-CoA <=> Acetoacetyl-CoA. Reaction R01975 (Pfl01_1740, fadB, Pfl01_2754), as in step 27 of reaction sequence 2.
Step 11: Acetoacetyl-CoA <=> Acetyl-CoA. Reaction R00238 (Pfl01_0656, Pfl01_1739, Pfl01_2074, Pfl01_2868, fadA, Pfl01_4096), as in step 28 of reaction sequence 2.

Reaction sequence 18:
Step 1: Oxaloacetate + Propanoyl-CoA <=> 2-Methylcitrate. 2-Methylcitrate + CoA <=> Propanoyl-CoA + Oxaloacetate + H2O (R00931, EC 2.3.3.5). Catalysed by 2-methylcitrate synthase: Pfl01_1765.
Step 2: 2-Methylcitrate <=> 2-Methyl-trans-aconitate. 2-Methylcitrate <=> 2-Methyl-trans-aconitate + H2O (R11263, EC 4.2.1.117). Catalysed by 2-methylcitrate dehydratase (2-methyl-trans-aconitate forming): Pfl01_1766.
Step 3: 2-Methyl-trans-aconitate <=> (Z)-But-2-ene-1,2,3-tricarboxylate (R11264, EC 5.3.3.-). Catalysed by 2-methylaconitate isomerase: Pfl01_1767.
* Alternative to steps 2-3: 2-Methylcitrate <=> (Z)-But-2-ene-1,2,3-tricarboxylate. 2-Methylcitrate <=> (Z)-But-2-ene-1,2,3-tricarboxylate + H2O (R04424, EC 4.2.1.79). Catalysed by 2-methylcitrate dehydratase: Pfl01_1768.
Step 4: (Z)-But-2-ene-1,2,3-tricarboxylate <=> (2S,3R)-3-Hydroxybutane-1,2,3-tricarboxylate. (2S,3R)-3-Hydroxybutane-1,2,3-tricarboxylate <=> (Z)-But-2-ene-1,2,3-tricarboxylate + H2O (R04425, EC 4.2.1.99). Catalysed by aconitate hydratase 2 / 2-methylisocitrate dehydratase: Pfl01_3395; aconitate hydratase A / 2-methylisocitrate dehydratase: acnA.
Step 5: (2S,3R)-3-Hydroxybutane-1,2,3-tricarboxylate <=> Succinate. (2S,3R)-3-Hydroxybutane-1,2,3-tricarboxylate <=> Pyruvate + Succinate (R00409, EC 4.1.3.30). Catalysed by isocitrate/methylisocitrate lyase: aceA (Pfl01_3602); methylisocitrate lyase: Pfl01_1764.
Step 6: Succinate <=> Fumarate. Reaction R02164 (Pfl01_1612, Pfl01_1613, Pfl01_1610, Pfl01_1611), as in step 8 of reaction sequence 3.
Step 7: Fumarate <=> (S)-Malate. Reaction R01082 (Pfl01_4452, fumC1, fumC), as in step 9 of reaction sequence 3.
Step 8: (S)-Malate <=> Oxaloacetate. Reaction R00361 (Pfl01_2102, Pfl01_4724), as in step 10 of reaction sequence 3.

Reaction sequence 19:
Step 1: ADP <=> dADP. dADP + Thioredoxin disulfide + H2O <=> Thioredoxin + ADP (R02017, EC 1.17.4.1). Catalysed by ribonucleoside-diphosphate reductase alpha chain: nrdA (Pfl01_4246); ribonucleoside-diphosphate reductase beta chain: nrdB (Pfl01_4295).
Step 2: dADP <=> dATP. ATP + dADP <=> ADP + dATP (R01137, EC 2.7.4.6). Catalysed by nucleoside-diphosphate kinase: ndk (Pfl01_4605).
Step 3: New starting compound: GDP <=> dGDP. dGDP + Thioredoxin disulfide + H2O <=> GDP + Thioredoxin (R02019, EC 1.17.4.1). Catalysed by ribonucleoside-diphosphate reductase alpha chain: nrdA; ribonucleoside-diphosphate reductase beta chain: nrdB.
Step 4: dGDP <=> dGTP. ATP + dGDP <=> ADP + dGTP (R01857, EC 2.7.4.6). Catalysed by nucleoside-diphosphate kinase: ndk.
Step 5: New starting compound: CDP <=> dCDP. dCDP + Thioredoxin disulfide + H2O <=> Thioredoxin + CDP (R02024, EC 1.17.4.1). Catalysed by ribonucleoside-diphosphate reductase alpha chain: nrdA; ribonucleoside-diphosphate reductase beta chain: nrdB.
Step 6: dCDP <=> dCTP. ATP + dCDP <=> ADP + dCTP (R02326, EC 2.7.4.6). Catalysed by nucleoside-diphosphate kinase: ndk.
Step 7: New starting compound: UDP <=> dUDP. dUDP + Thioredoxin disulfide + H2O <=> Thioredoxin + UDP (R02018, EC 1.17.4.1). Catalysed by ribonucleoside-diphosphate reductase alpha chain: nrdA; ribonucleoside-diphosphate reductase beta chain: nrdB.
Step 8: dUDP <=> dUTP. ATP + dUDP <=> ADP + dUTP (R02331, EC 2.7.4.6). Catalysed by nucleoside-diphosphate kinase: ndk.

Reaction sequence 20:
Step 1: Oxaloacetate <=> Phosphoenolpyruvate. ATP + Oxaloacetate <=> ADP + Phosphoenolpyruvate + CO2 (R00341, EC 4.1.1.49). Catalysed by phosphoenolpyruvate carboxykinase (ATP): Pfl01_0268.
Step 2: Phosphoenolpyruvate <=> 2-Phospho-D-glycerate. 2-Phospho-D-glycerate <=> Phosphoenolpyruvate + H2O (R00658, EC 4.2.1.11). Catalysed by enolase 1/2/3: Pfl01_1121.
Step 3: 2-Phospho-D-glycerate <=> 3-Phospho-D-glycerate (R01518, EC 5.4.2.12). Catalysed by 2,3-bisphosphoglycerate-independent phosphoglycerate mutase: Pfl01_0333.
Step 4: 3-Phospho-D-glycerate <=> 3-Phospho-D-glyceroyl phosphate. ATP + 3-Phospho-D-glycerate <=> ADP + 3-Phospho-D-glyceroyl phosphate (R01512, EC 2.7.2.3). Catalysed by phosphoglycerate kinase: pgk (Pfl01_5265).
Step 5: 3-Phospho-D-glyceroyl phosphate <=> D-Glyceraldehyde 3-phosphate. D-Glyceraldehyde 3-phosphate + Orthophosphate + NAD+ <=> 3-Phospho-D-glyceroyl phosphate + NADH + H+ (R01061, EC 1.2.1.12). Catalysed by glyceraldehyde 3-phosphate dehydrogenase (phosphorylating): Pfl01_3865, gapA (Pfl01_4376).
Step 6: D-Glyceraldehyde 3-phosphate <=> Glycerone phosphate (R01015, EC 5.3.1.1). Catalysed by triosephosphate isomerase (TIM): tpiA (Pfl01_0775).
Step 7: Glycerone phosphate + D-Glyceraldehyde 3-phosphate <=> D-Fructose 1,6-bisphosphate. D-Fructose 1,6-bisphosphate <=> Glycerone phosphate + D-Glyceraldehyde 3-phosphate (R01068, EC 4.1.2.13). Catalysed by fructose-bisphosphate aldolase, class II: Pfl01_5259, fba (Pfl01_5262).
Step 8: D-Fructose 1,6-bisphosphate <=> D-Fructose 6-phosphate. D-Fructose 1,6-bisphosphate + H2O <=> D-Fructose 6-phosphate + Orthophosphate (R00762, EC 3.1.3.11). Catalysed by fructose-1,6-bisphosphatase I: Pfl01_0352.

Reaction sequence 21:
Step 1: Benzoate <=> (1R,6S)-1,6-Dihydroxycyclohexa-2,4-diene-1-carboxylate. Benzoate + NADH + H+ + Oxygen <=> (1R,6S)-1,6-Dihydroxycyclohexa-2,4-diene-1-carboxylate + NAD+ (R05621, EC 1.14.12.10). Catalysed by benzoate/toluate 1,2-dioxygenase subunit alpha: Pfl01_2321, benA (Pfl01_2968); benzoate/toluate 1,2-dioxygenase subunit beta: Pfl01_2322, benB (Pfl01_2967); benzoate/toluate 1,2-dioxygenase reductase component: Pfl01_2323, benC (Pfl01_2966).
Step 2: (1R,6S)-1,6-Dihydroxycyclohexa-2,4-diene-1-carboxylate <=> Catechol. (1R,6S)-1,6-Dihydroxycyclohexa-2,4-diene-1-carboxylate + NAD+ <=> Catechol + NADH + CO2 + H+ (R00813, EC 1.3.1.25). Catalysed by dihydroxycyclohexadiene carboxylate dehydrogenase: Pfl01_2324, benD (Pfl01_2965).
Step 3: New starting compound: Toluate <=> cis-1,2-Dihydroxy-4-methylcyclohexa-3,5-diene-1-carboxylate. Toluate + Oxygen + NADH + H+ <=> cis-1,2-Dihydroxy-4-methylcyclohexa-3,5-diene-1-carboxylate + NAD+ (R05290, EC 1.14.12.-). Catalysed by benzoate/toluate 1,2-dioxygenase subunit alpha: Pfl01_2321, benA; benzoate/toluate 1,2-dioxygenase subunit beta: Pfl01_2322, benB; benzoate/toluate 1,2-dioxygenase reductase component: Pfl01_2323, benC.
Step 4: cis-1,2-Dihydroxy-4-methylcyclohexa-3,5-diene-1-carboxylate <=> 4-Methylcatechol. cis-1,2-Dihydroxy-4-methylcyclohexa-3,5-diene-1-carboxylate + NAD+ <=> 4-Methylcatechol + CO2 + NADH + H+ (R05292, EC 1.3.1.67). Catalysed by dihydroxycyclohexadiene carboxylate dehydrogenase: Pfl01_2324, benD.
Step 5: New starting compound: o-Toluate <=> 1,2-Dihydroxy-6-methylcyclohexa-3,5-dienecarboxylate. o-Toluate + Oxygen + NADH + H+ <=> 1,2-Dihydroxy-6-methylcyclohexa-3,5-dienecarboxylate + NAD+ (R05428, EC 1.14.12.-). Catalysed by benzoate/toluate 1,2-dioxygenase subunit alpha: Pfl01_2321, benA; benzoate/toluate 1,2-dioxygenase subunit beta: Pfl01_2322, benB; benzoate/toluate 1,2-dioxygenase reductase component: Pfl01_2323, benC.
Step 6: 1,2-Dihydroxy-6-methylcyclohexa-3,5-dienecarboxylate <=> 2,3-Dihydroxytoluene. 1,2-Dihydroxy-6-methylcyclohexa-3,5-dienecarboxylate + NAD+ <=> 2,3-Dihydroxytoluene + NADH + CO2 + H+ (R05314, EC 1.3.1.68). Catalysed by dihydroxycyclohexadiene carboxylate dehydrogenase: Pfl01_2324, benD.
Step 7: New starting compound: m-Methylbenzoate <=> 1,6-Dihydroxy-5-methylcyclohexa-2,4-dienecarboxylate. m-Methylbenzoate + NADH + Oxygen + H+ <=> 1,6-Dihydroxy-5-methylcyclohexa-2,4-dienecarboxylate + NAD+ (R05665, EC 1.14.12.-). Catalysed by benzoate/toluate 1,2-dioxygenase subunit alpha: Pfl01_2321, benA; benzoate/toluate 1,2-dioxygenase subunit beta: Pfl01_2322, benB; benzoate/toluate 1,2-dioxygenase reductase component: Pfl01_2323, benC.
Step 8: 1,6-Dihydroxy-5-methylcyclohexa-2,4-dienecarboxylate <=> 2,3-Dihydroxytoluene. 1,6-Dihydroxy-5-methylcyclohexa-2,4-dienecarboxylate + NAD+ <=> 2,3-Dihydroxytoluene + CO2 + NADH + H+ (R05309, EC 1.3.1.-). Catalysed by dihydroxycyclohexadiene carboxylate dehydrogenase: Pfl01_2324, benD.

Reaction sequence 22:
Step 1: L-Glutamyl-tRNA(Glu) <=> (S)-4-Amino-5-oxopentanoate. Reaction R04109 (hemA), as in step 2 of reaction sequence 8.
Step 2: (S)-4-Amino-5-oxopentanoate <=> 5-Aminolevulinate. Reaction R02272 (hemL), as in step 3 of reaction sequence 8.
Step 3: 5-Aminolevulinate <=> Porphobilinogen. Reaction R00036 (hemB), as in step 4 of reaction sequence 8.
Step 4: Porphobilinogen <=> Hydroxymethylbilane. Reaction R00084 (hemC), as in step 5 of reaction sequence 8.
Step 5: Hydroxymethylbilane <=> Uroporphyrinogen III. Reaction R03165 (hemD), as in step 6 of reaction sequence 8.
Step 6: Uroporphyrinogen III <=> Precorrin 2. 2 S-Adenosyl-L-methionine + Uroporphyrinogen III <=> 2 S-Adenosyl-L-homocysteine + Precorrin 2 (R03194, EC 2.1.1.107). Catalysed by uroporphyrin-III C-methyltransferase / precorrin-2 dehydrogenase / sirohydrochlorin ferrochelatase: cysG (Pfl01_3581); uroporphyrin-III C-methyltransferase: Pfl01_1778; uroporphyrin-III C-methyltransferase: Pfl01_5485.
Step 7: Precorrin 2 <=> Sirohydrochlorin. Precorrin 2 + NAD+ <=> Sirohydrochlorin + NADH + H+ (R03947, EC 1.3.1.76). Catalysed by uroporphyrin-III C-methyltransferase / precorrin-2 dehydrogenase / sirohydrochlorin ferrochelatase: cysG.
Step 8: Sirohydrochlorin <=> Siroheme. Siroheme + 2 H+ <=> Fe2+ + Sirohydrochlorin (R02864, EC 4.99.1.4). Catalysed by uroporphyrin-III C-methyltransferase / precorrin-2 dehydrogenase / sirohydrochlorin ferrochelatase: cysG.

Reaction sequence 23:
Step 1: GTP <=> Formamidopyrimidine nucleoside triphosphate. Reaction R00428 (Pfl01_0891, Pfl01_1715, Pfl01_5658), as in step 1 of reaction sequence 4.
Step 2: Formamidopyrimidine nucleoside triphosphate <=> 2,5-Diaminopyrimidine nucleoside triphosphate. Reaction R05046 (Pfl01_0891, Pfl01_1715, Pfl01_5658), as in step 2 of reaction sequence 4.
Step 3: 2,5-Diaminopyrimidine nucleoside triphosphate <=> 2,5-Diamino-6-(5'-triphosphoryl-3',4'-trihydroxy-2'-oxopentyl)-amino-4-oxopyrimidine. Reaction R05048 (Pfl01_0891, Pfl01_1715, Pfl01_5658), as in step 3 of reaction sequence 4.
Step 4: 2,5-Diamino-6-(5'-triphosphoryl-3',4'-trihydroxy-2'-oxopentyl)-amino-4-oxopyrimidine <=> 7,8-Dihydroneopterin 3'-triphosphate. Reaction R04639 (Pfl01_0891, Pfl01_1715, Pfl01_5658), as in step 4 of reaction sequence 4.
Step 5: 7,8-Dihydroneopterin 3'-triphosphate <=> 6-Carboxy-5,6,7,8-tetrahydropterin. 7,8-Dihydroneopterin 3'-triphosphate + H2O <=> 6-Carboxy-5,6,7,8-tetrahydropterin + Acetaldehyde + Triphosphate (R09959, EC 4.1.2.50). Catalysed by 6-pyruvoyltetrahydropterin/6-carboxytetrahydropterin synthase: Pfl01_3776.
Step 6: 6-Carboxy-5,6,7,8-tetrahydropterin <=> 7-Carboxy-7-carbaguanine. 6-Carboxy-5,6,7,8-tetrahydropterin <=> 7-Carboxy-7-carbaguanine + Ammonia (R10002, EC 4.3.99.3). Catalysed by 7-carboxy-7-deazaguanine synthase: Pfl01_4399.
Step 7: 7-Carboxy-7-carbaguanine <=> 7-Cyano-7-carbaguanine. 2 ATP + Ammonia + 7-Carboxy-7-carbaguanine <=> 2 AMP + 2 Diphosphate + 7-Cyano-7-carbaguanine (R09978, EC 6.3.4.20). Catalysed by 7-cyano-7-deazaguanine synthase: Pfl01_4398.
Step 8: 7-Cyano-7-carbaguanine <=> 7-Aminomethyl-7-carbaguanine. 7-Aminomethyl-7-carbaguanine + 2 NADP+ <=> 7-Cyano-7-carbaguanine + 2 NADPH + 2 H+ (R07605, EC 1.7.1.13). Catalysed by 7-cyano-7-deazaguanine reductase: Pfl01_3853.

Reaction sequence 24:
Step 1: Phosphoenolpyruvate + D-Erythrose 4-phosphate <=> 2-Dehydro-3-deoxy-D-arabino-heptonate 7-phosphate. Phosphoenolpyruvate + D-Erythrose 4-phosphate + H2O <=> 2-Dehydro-3-deoxy-D-arabino-heptonate 7-phosphate + Orthophosphate (R01826, EC 2.5.1.54). Catalysed by 3-deoxy-7-phosphoheptulonate synthase: aroF1 (Pfl01_3069), Pfl01_3990, aroF (Pfl01_4009).
Step 2: 2-Dehydro-3-deoxy-D-arabino-heptonate 7-phosphate <=> 3-Dehydroquinate. 2-Dehydro-3-deoxy-D-arabino-heptonate 7-phosphate <=> 3-Dehydroquinate + Orthophosphate (R03083, EC 4.2.3.4). Catalysed by 3-dehydroquinate synthase: Pfl01_0411.
Step 3: 3-Dehydroquinate <=> 3-Dehydroshikimate. 3-Dehydroquinate <=> 3-Dehydroshikimate + H2O (R03084, EC 4.2.1.10). Catalysed by 3-dehydroquinate dehydratase II: Pfl01_0620, aroQ2 (Pfl01_4902).
Step 4: 3-Dehydroshikimate <=> Shikimate. Shikimate + NADP+ <=> 3-Dehydroshikimate + NADPH + H+ (R02413, EC 1.1.1.25). Catalysed by shikimate dehydrogenase: Pfl01_0023.
Step 5: Shikimate <=> Shikimate 3-phosphate. ATP + Shikimate <=> ADP + Shikimate 3-phosphate (R02412, EC 2.7.1.71). Catalysed by shikimate kinase: Pfl01_0410.
Step 6: Shikimate 3-phosphate <=> 5-O-(1-Carboxyvinyl)-3-phosphoshikimate. Phosphoenolpyruvate + Shikimate 3-phosphate <=> Orthophosphate + 5-O-(1-Carboxyvinyl)-3-phosphoshikimate (R03460, EC 2.5.1.19). Catalysed by cyclohexadieny/prephenate dehydrogenase / 3-phosphoshikimate 1-carboxyvinyltransferase: Pfl01_4074.
Step 7: 5-O-(1-Carboxyvinyl)-3-phosphoshikimate <=> Chorismate. 5-O-(1-Carboxyvinyl)-3-phosphoshikimate <=> Chorismate + Orthophosphate (R01714, EC 4.2.3.5). Catalysed by chorismate synthase: Pfl01_1722.

Reaction sequence 25:
Step 1: D-Erythrose 4-phosphate <=> 4-Phospho-D-erythronate. D-Erythrose 4-phosphate + NAD+ + H2O <=> 4-Phospho-D-erythronate + NADH + H+ (R01825, EC 1.2.1.72). Catalysed by D-erythrose 4-phosphate dehydrogenase: epd (Pfl01_5266).
Step 2: 4-Phospho-D-erythronate <=> 2-Oxo-3-hydroxy-4-phosphobutanoate. 4-Phospho-D-erythronate + NAD+ <=> 2-Oxo-3-hydroxy-4-phosphobutanoate + NADH + H+ (R04210, EC 1.1.1.290). Catalysed by erythronate-4-phosphate dehydrogenase: pdxB (Pfl01_3886).
Step 3: 2-Oxo-3-hydroxy-4-phosphobutanoate <=> O-Phospho-4-hydroxy-L-threonine. O-Phospho-4-hydroxy-L-threonine + 2-Oxoglutarate <=> 2-Oxo-3-hydroxy-4-phosphobutanoate + L-Glutamate (R05085, EC 2.6.1.52). Catalysed by phosphoserine aminotransferase: serC (Pfl01_4077).
Step 4: O-Phospho-4-hydroxy-L-threonine <=> 2-Amino-3-oxo-4-phosphonooxybutyrate. O-Phospho-4-hydroxy-L-threonine + NAD+ <=> 2-Amino-3-oxo-4-phosphonooxybutyrate + NADH + H+ (R05681, EC 1.1.1.262). Catalysed by 4-hydroxythreonine-4-phosphate dehydrogenase: pdxA (Pfl01_5134).
Step 5: 2-Amino-3-oxo-4-phosphonooxybutyrate <=> 3-Amino-2-oxopropyl phosphate. 2-Amino-3-oxo-4-phosphonooxybutyrate <=> 3-Amino-2-oxopropyl phosphate + CO2 (R07406, EC 1.1.1.262). Catalysed by 4-hydroxythreonine-4-phosphate dehydrogenase: pdxA.
Step 6: 3-Amino-2-oxopropyl phosphate <=> Pyridoxine phosphate. 3-Amino-2-oxopropyl phosphate + 1-Deoxy-D-xylulose 5-phosphate <=> Pyridoxine phosphate + Orthophosphate + 2 H2O (R05838, EC 2.6.99.2). Catalysed by pyridoxine 5-phosphate synthase: Pfl01_0997.
Step 7: Pyridoxine phosphate <=> Pyridoxal phosphate. Pyridoxine phosphate + Oxygen <=> Hydrogen peroxide + Pyridoxal phosphate (R00278, EC 1.4.3.5). Catalysed by pyridoxamine 5'-phosphate oxidase: Pfl01_1229.

Reaction sequence 26:
Step 1: Betaine <=> N,N-Dimethylglycine. Betaine + NADH + H+ + Oxygen <=> N,N-Dimethylglycine + NAD+ + Formaldehyde + H2O (R13016, EC 1.14.13.251). Catalysed by glycine betaine monooxygenase A: Pfl01_5216; glycine betaine monooxygenase B: Pfl01_5215.
Step 2: N,N-Dimethylglycine <=> Sarcosine. N,N-Dimethylglycine + 2 Oxidized ferredoxin + H2O <=> Sarcosine + Formaldehyde + 2 Reduced ferredoxin + 2 H+ (R13028, EC 1.5.7.3). Catalysed by N,N-dimethylglycine/sarcosine dehydrogenase: Pfl01_5223; N,N-dimethylglycine/sarcosine dehydrogenase ferredoxin subunit: Pfl01_5222; N,N-dimethylglycine/sarcosine catabolism electron transfer flavoprotein subunit alpha: Pfl01_5221; N,N-dimethylglycine/sarcosine catabolism electron transfer flavoprotein subunit beta: Pfl01_5220.
Step 3: Sarcosine <=> Glycine. Sarcosine + H2O + Oxygen <=> Glycine + Formaldehyde + Hydrogen peroxide (R00610, EC 1.5.3.1). Catalysed by sarcosine oxidase: Pfl01_2285; sarcosine oxidase, subunit alpha: soxA (Pfl01_5205); sarcosine oxidase, subunit beta: soxB (Pfl01_5207); sarcosine oxidase, subunit delta: soxD (Pfl01_5206); sarcosine oxidase, subunit gamma: soxG (Pfl01_5204). Alternatively: Sarcosine + Tetrahydrofolate + Oxygen <=> Glycine + 5,10-Methylenetetrahydrofolate + Hydrogen peroxide (R12967, EC 1.5.3.24). Catalysed by sarcosine oxidase, subunit alpha: soxA; sarcosine oxidase, subunit beta: soxB; sarcosine oxidase, subunit delta: soxD; sarcosine oxidase, subunit gamma: soxG. Alternatively: Sarcosine + 2 Oxidized ferredoxin + H2O <=> Glycine + Formaldehyde + 2 Reduced ferredoxin + 2 H+ (R13029, EC 1.5.7.3). Catalysed by N,N-dimethylglycine/sarcosine dehydrogenase: Pfl01_5223; N,N-dimethylglycine/sarcosine dehydrogenase ferredoxin subunit: Pfl01_5222; N,N-dimethylglycine/sarcosine catabolism electron transfer flavoprotein subunit alpha: Pfl01_5221; N,N-dimethylglycine/sarcosine catabolism electron transfer flavoprotein subunit beta: Pfl01_5220.
Step 4: Glycine <=> L-Serine. 5,10-Methylenetetrahydrofolate + Glycine + H2O <=> Tetrahydrofolate + L-Serine (R00945, EC 2.1.2.1). Catalysed by glycine hydroxymethyltransferase: glyA (Pfl01_2312), glyA (Pfl01_4877), glyA (Pfl01_5208).
Step 5: L-Serine <=> Pyruvate. L-Serine <=> Pyruvate + Ammonia (R00220, EC 4.3.1.17, 4.3.1.19). Catalysed by L-serine dehydratase: Pfl01_0920, sdaA (Pfl01_4393), sdaA (Pfl01_5237); threonine dehydratase: Pfl01_2225, Pfl01_2619, ilvA (Pfl01_5381); L-serine/L-threonine ammonia-lyase: Pfl01_3526.

Reaction sequence 27:
Step 1: D-Fructose 6-phosphate <=> D-Glucosamine 6-phosphate. L-Glutamine + D-Fructose 6-phosphate <=> L-Glutamate + D-Glucosamine 6-phosphate (R00768, EC 2.6.1.16). Catalysed by glutamine---fructose-6-phosphate transaminase (isomerizing): Pfl01_1005, glmS (Pfl01_5726).
Step 2: D-Glucosamine 6-phosphate <=> alpha-D-Glucosamine 1-phosphate. alpha-D-Glucosamine 1-phosphate <=> D-Glucosamine 6-phosphate (R02060, EC 5.4.2.10). Catalysed by phosphoglucosamine mutase: Pfl01_0774.
Step 3: alpha-D-Glucosamine 1-phosphate <=> N-Acetyl-alpha-D-glucosamine 1-phosphate. Acetyl-CoA + alpha-D-Glucosamine 1-phosphate <=> CoA + N-Acetyl-alpha-D-glucosamine 1-phosphate (R05332, EC 2.3.1.157). Catalysed by bifunctional UDP-N-acetylglucosamine pyrophosphorylase / glucosamine-1-phosphate N-acetyltransferase: glmU (Pfl01_5728).
Step 4: N-Acetyl-alpha-D-glucosamine 1-phosphate <=> UDP-N-acetyl-alpha-D-glucosamine. UTP + N-Acetyl-alpha-D-glucosamine 1-phosphate <=> Diphosphate + UDP-N-acetyl-alpha-D-glucosamine (R00416, EC 2.7.7.23). Catalysed by bifunctional UDP-N-acetylglucosamine pyrophosphorylase / glucosamine-1-phosphate N-acetyltransferase: glmU.
Step 5: UDP-N-acetyl-alpha-D-glucosamine <=> UDP-N-acetyl-3-(1-carboxyvinyl)-D-glucosamine. Phosphoenolpyruvate + UDP-N-acetyl-alpha-D-glucosamine <=> UDP-N-acetyl-3-(1-carboxyvinyl)-D-glucosamine + Orthophosphate (R00660, EC 2.5.1.7). Catalysed by UDP-N-acetylglucosamine 1-carboxyvinyltransferase: Pfl01_0869.
Step 6: UDP-N-acetyl-3-(1-carboxyvinyl)-D-glucosamine <=> UDP-N-acetylmuramate. UDP-N-acetylmuramate + NAD+ <=> UDP-N-acetyl-3-(1-carboxyvinyl)-D-glucosamine + NADH + H+ (R03191, EC 1.3.1.98). Catalysed by UDP-N-acetylmuramate dehydrogenase: murB (Pfl01_4171). Alternatively: UDP-N-acetylmuramate + NADP+ <=> UDP-N-acetyl-3-(1-carboxyvinyl)-D-glucosamine + NADPH + H+ (R03192, EC 1.3.1.98). Catalysed by UDP-N-acetylmuramate dehydrogenase: murB.

Reaction sequence 28:
Step 1: Chorismate <=> Anthranilate. Chorismate + Ammonia <=> Anthranilate + Pyruvate + H2O (R00985, EC 4.1.3.27). Catalysed by anthranilate synthase component I: trpE (Pfl01_5118); anthranilate synthase component II: pabA (Pfl01_5115). Alternatively: Chorismate + L-Glutamine <=> Anthranilate + Pyruvate + L-Glutamate (R00986, EC 4.1.3.27). Catalysed by anthranilate synthase component I: trpE; anthranilate synthase component II: pabA.
Step 2: Anthranilate <=> N-(5-Phospho-D-ribosyl)anthranilate. N-(5-Phospho-D-ribosyl)anthranilate + Diphosphate <=> Anthranilate + 5-Phospho-alpha-D-ribose 1-diphosphate (R01073, EC 2.4.2.18). Catalysed by anthranilate phosphoribosyltransferase: trpD (Pfl01_5114).
Step 3: N-(5-Phospho-D-ribosyl)anthranilate <=> 1-(2-Carboxyphenylamino)-1-deoxy-D-ribulose 5-phosphate (R03509, EC 5.3.1.24). Catalysed by phosphoribosylanthranilate isomerase: trpF (Pfl01_1897).
Step 4: 1-(2-Carboxyphenylamino)-1-deoxy-D-ribulose 5-phosphate <=> Indoleglycerol phosphate. 1-(2-Carboxyphenylamino)-1-deoxy-D-ribulose 5-phosphate <=> Indoleglycerol phosphate + CO2 + H2O (R03508, EC 4.1.1.48). Catalysed by indole-3-glycerol phosphate synthase: trpC (Pfl01_5113).
Step 5: Indoleglycerol phosphate <=> L-Tryptophan. L-Serine + Indoleglycerol phosphate <=> L-Tryptophan + D-Glyceraldehyde 3-phosphate + H2O (R02722, EC 4.2.1.20). Catalysed by tryptophan synthase alpha chain: Pfl01_0104; tryptophan synthase beta chain: Pfl01_0103.

Reaction sequence 29:
Step 1: L-Glutamate <=> N-Acetyl-L-glutamate. Acetyl-CoA + L-Glutamate <=> CoA + N-Acetyl-L-glutamate (R00259, EC 2.3.1.1). Catalysed by glutamate N-acetyltransferase / amino-acid N-acetyltransferase: argJ (Pfl01_4427); amino-acid N-acetyltransferase: argA (Pfl01_5419).
Step 2: N-Acetyl-L-glutamate <=> N-Acetyl-L-glutamate 5-phosphate. ATP + N-Acetyl-L-glutamate <=> ADP + N-Acetyl-L-glutamate 5-phosphate (R02649, EC 2.7.2.8). Catalysed by acetylglutamate kinase: argB (Pfl01_5543).
Step 3: N-Acetyl-L-glutamate 5-phosphate <=> N-Acetyl-L-glutamate 5-semialdehyde. N-Acetyl-L-glutamate 5-semialdehyde + Orthophosphate + NADP+ <=> N-Acetyl-L-glutamate 5-phosphate + NADPH + H+ (R03443, EC 1.2.1.38). Catalysed by N-acetyl-gamma-glutamyl-phosphate reductase: argC (Pfl01_5102).
Step 4: N-Acetyl-L-glutamate 5-semialdehyde <=> N-Acetylornithine. N-Acetylornithine + 2-Oxoglutarate <=> N-Acetyl-L-glutamate 5-semialdehyde + L-Glutamate (R02283, EC 2.6.1.11). Catalysed by acetylornithine/N-succinyldiaminopimelate aminotransferase: argD, argM.
Step 5: N-Acetylornithine <=> L-Ornithine. N-Acetylornithine + H2O <=> Acetate + L-Ornithine (R00669, EC 3.5.1.16). Catalysed by acetylornithine deacetylase: Pfl01_3269, argE (Pfl01_5420). Alternatively: N-Acetylornithine + L-Glutamate <=> L-Ornithine + N-Acetyl-L-glutamate (R02282, EC 2.3.1.35). Catalysed by glutamate N-acetyltransferase / amino-acid N-acetyltransferase: argJ.

Reaction sequence 30:
Step 1: Uracil <=> 5,6-Dihydrouracil. 5,6-Dihydrouracil + NAD+ <=> Uracil + NADH + H+ (R00977, EC 1.3.1.1). Catalysed by dihydropyrimidine dehydrogenase (NAD+) subunit PreT: Pfl01_3442; dihydropyrimidine dehydrogenase (NAD+) subunit PreA: Pfl01_3443.
Step 2: 5,6-Dihydrouracil <=> 3-Ureidopropionate. 5,6-Dihydrouracil + H2O <=> 3-Ureidopropionate (R02269, EC 3.5.2.2). Catalysed by dihydropyrimidinase: Pfl01_3441.
Step 3: 3-Ureidopropionate <=> beta-Alanine. 3-Ureidopropionate + H2O <=> beta-Alanine + CO2 + Ammonia (R00905, EC 3.5.1.6). Catalysed by beta-ureidopropionase / N-carbamoyl-L-amino-acid hydrolase: Pfl01_3439, Pfl01_3896.

This pathway is Metabolic pathways - Pseudomonas fluorescens Pf0-1.
KEGG pathway pfo01100
